NL_bin_18_pep (JianfengLiu1/Biohydrogen_GEMs_iMeta): genome-scale metabolic model of an organism or community that the file does not name
File NL_bin_18_pep.xml in the GitHub repository JianfengLiu1/Biohydrogen_GEMs_iMeta.

The model has 1135 reactions, 804 metabolites and 402 genes. Metabolites by compartment: cytosol 571, extracellular space 154, periplasm 79.
The model file names no subsystems; reactions are grouped by the subsystem or pathway that their identifiers have in BiGG, VMH, KEGG or MetaCyc, so a group may be only a fragment of its pathway.

Subsystems (reactions, genes):
- Exchange and demand reactions: 155, 0
- Transport: 92, 45
- Cofactor and Prosthetic Group Biosynthesis: 78, 44
- Nucleotide Salvage Pathway: 68, 35
- Transport, Inner Membrane: 57, 25
- Alternate Carbon Metabolism: 50, 32
- Amino Acid Metabolism: 32, 8
- Membrane Lipid Metabolism: 31, 8
- Cell Envelope Biosynthesis: 28, 17
- Glycerophospholipid metabolism: 26, 6
- Arginine and proline metabolism: 25, 19
- Transport, extracellular: 24, 9
- Transport, Outer Membrane Porin: 22, 2
- Purine and Pyrimidine Biosynthesis: 21, 20
- Tyrosine, Tryptophan, and Phenylalanine Metabolism: 18, 18
- Valine, leucine, and isoleucine metabolism: 16, 11
- Transport, Outer Membrane: 14, 5
- Inorganic Ion Transport and Metabolism: 14, 8
- Methionine Metabolism: 13, 4
- Transport, solvent extrusion: 13, 5
- Glycine and Serine Metabolism: 12, 10
- Threonine and Lysine Metabolism: 12, 13
- Glycolysis / Gluconeogenesis: 12, 14
- Folate Metabolism: 12, 14
- Reactions with no subsystem: 11, 7
- Cofactor and Prosthetic Group Metabolism: 10, 4
- Murein Recycling: 10, 4
- Purine metabolism: 10, 6
- ATP-driven transport: 10, 8
- Oxidative Phosphorylation: 10, 9
- Pyruvate metabolism: 9, 11
- Histidine metabolism: 9, 8
- Lipids: 8, 5
- Citric Acid Cycle: 8, 7
- Murein Biosynthesis: 8, 5
- Nucleotide Metabolism: 7, 4
- Valine, leucine and isoleucine degradation: 7, 3
- Pentose phosphate pathway: 7, 5
- Glutamate metabolism: 7, 9
- Amino acids and related molecules: 7, 4
- Pyrimidine metabolism: 6, 5
- Metabolite Repair: 6, 1
- Butanoate metabolism: 5, 2
- Fatty Acid Degradation: 5, 2
- Lysine biosynthesis: 4, 2
- Alanine and Aspartate Metabolism: 4, 5
- Cysteine Metabolism: 4, 8
- Heavy Metal Tolerance: 4, 1
- Secondary transporters: 4, 3
- Anaplerotic Reactions: 4, 3
- Central Metabolism: 3, 3
- Lipid Metabolism: 3, 0
- Aromatic Compound degradation: 3, 0
- Transport of unknown mechanism: 3, 0
- Folate biosynthesis: 3, 1
- Pyrimidine catabolism: 3, 2
- Fatty acid activation: 3, 1
- Fatty Acid Metabolism: 3, 0
- Fatty acid synthesis: 3, 5
- Phosphate and sulfur: 3, 0
- Redox Metabolism: 3, 1
- Glyoxylate and dicarboxylate metabolism: 3, 2
- Carbohydrate Metabolism: 3, 1
- Thiamine metabolism: 3, 0
- PHAs Metabolism: 2, 0
- Stickland Reaction: 2, 1
- Riboflavin metabolism: 2, 2
- Polyprenyl Metabolism: 2, 1
- Fructose and mannose metabolism: 2, 2
- Glycine, serine and threonine metabolism: 2, 5
- Nitrogen metabolism: 2, 2
- Glyoxylate Metabolism: 2, 1
- Terpenoid backbone biosynthesis: 2, 3
- Channel-type facilitator: 2, 3
- Biomass and maintenance functions: 2, 2
- TCA cycle: 2, 4
- Inorganic polyphosphates metabolism: 2, 1
- Aminosugar metabolism: 2, 1
- 1 2 Propanediol Catabolism: 1, 0
- Alternate Carbon: 1, 1
- Pantothenate and CoA biosynthesis: 1, 1
- Aminosugars metabolism: 1, 1
- Alternate Carbon, Butanediol Metabolism: 1, 2
- Nucleotides: 1, 1
- IMP Biosynthesis: 1, 1
- Carbohydrates and related molecules: 1, 0
- Phenylalanine, tyrosine and tryptophan biosynthesis: 1, 2
- Alternate Carbon, Ascorbate and Aldarate Metabolism: 1, 0
- Energy Metabolism: 1, 1
- Iron uptake and metabolism: 1, 0
- Membrane bioenergetics: 1, 1
- PEP-dependent transporter: 1, 0
- One carbon pool by folate: 1, 2
- Vitamin B12 and protoheme metabolism: 1, 1
- Glycerolipid metabolism: 1, 1
- Alternate Carbon and Nitrogen source, Dipeptide Metabolism: 1, 1
- Glutathione metabolism: 1, 0
- Hydrogen production: 1, 1
- Nitrite metabolism: 1, 1
- Cholesterol metabolism: 1, 0
- Fatty acid elongation: 1, 4
- Cysteine and methionine metabolism: 1, 1
- Methylglyoxal Metabolism: 1, 0
- Oxidoreduction of electron transfer metabolites: 1, 2
- NAD Metabolism: 1, 1
- Other: 1, 0
- Vitamin B6 metabolism: 1, 0
- Transport, ABC system: 1, 1
- Vitamins and Cofactor Biosynthesis: 1, 0
- Purine metabolism (De novo): 1, 1
- Cell Wall/Membrane/Envelope Metabolism: 1, 1
- Intracellular demand: 1, 0
- Nicotinate and nicotinamide metabolism: 1, 0
- Ubiquinone and other terpenoid-quinone biosynthesis: 1, 0

Biomass reaction Biomass reaction: 0.000223 10-Formyltetrahydrofolate + 0.513689 L-Alanine + 0.000223 S-Adenosyl-L-methionine + 0.295792 L-Arginine + 0.241055 L-Asparagine + 0.241055 L-Aspartate + 54.1248 ATP + 0.005205 Calcium + 0.005205 Chloride + 0.000576 Coenzyme A + 0.0001 Co2+ + 0.133508 CTP + 0.000709 Copper + 0.09158 L-Cysteine + 0.026166 DATP + 0.027017 DCTP + 0.027017 DGTP + 0.026166 DTTP + 0.000223 Flavin adenine dinucleotide oxidized + 0.006715 Fe2+ + 0.007808 Iron (Fe3+) + 0.26316 L-Glutamine + 0.26316 L-Glutamate + 0.612638 Glycine + 0.215096 GTP + 48.6015 H2O + 0.094738 L-Histidine + 0.290529 L-Isoleucine + 0.195193 Potassium + 0.450531 L-Leucine + 0.343161 L-Lysine + 0.153686 L-Methionine + 0.008675 Magnesium + 0.000223 5,10-Methylenetetrahydrofolate + 0.000691 Manganese + 0.0001 Menaquinol 8 + 0.001831 Nicotinamide adenine dinucleotide + 0.000447 Nicotinamide adenine dinucleotide phosphate + 0.185265 L-Phenylalanine + 0.221055 L-Proline + 0.000223 Pyridoxal 5'-phosphate + 0.000223 Riboflavin C17H20N4O6 + 0.215792 L-Serine + 0.004338 Sulfate + 0.000223 5,6,7,8-Tetrahydrofolate + 0.000223 Thiamine diphosphate + 0.253687 L-Threonine + 0.056843 L-Tryptophan + 0.137896 L-Tyrosine + 0.1 Undecaprenyl-diphospho-N-acetylmuramoyl-(N-acetylglucosamine)-L-ala-D-glu-meso-2,6-diaminopimeloyl-D-ala-D-ala + 0.144104 UTP + 0.423162 L-Valine + 0.000341 Zinc => 53.95 ADP + 53.95 H+ + 53.9457 Phosphate + 0.773903 Diphosphate